Gut microbiome atlas model msp_1567: Pentose phosphate pathway
Organism: Clostridium disporicum (metagenomic species pangenome msp_1567)
7 reactions.
The model file names no subsystems; reactions are grouped by the subsystem or pathway that their identifiers have in BiGG, VMH, KEGG or MetaCyc, so a group may be only a fragment of its pathway.

reaction | equation | compartment | EC | gene rule | PMID
rxn00772: ATP:D-ribose 5-phosphotransferase | ATP + D-Ribose => ADP + ribose-5-phosphate | cytosol | 2.7.1.15 | - | -
rxn00770: ATP:D-ribose-5-phosphate pyrophosphotransferase | ATP + ribose-5-phosphate => AMP + PRPP | cytosol | 2.7.6.1 | - | -
rxn00777: D-Ribose-5-phosphate ketol-isomerase | ribose-5-phosphate <=> D-Ribulose5-phosphate | cytosol | 5.3.1.6 | - | -
rxn00778: D-Ribose 1,5-phosphomutase | Ribose 1-phosphate <=> ribose-5-phosphate | cytosol | 5.4.2.2, 5.4.2.7 | - | -
rxn01986: 2-Deoxy-D-ribose 1-phosphate 1,5-phosphomutase | deoxyribose-1-phosphate <=> deoxyribose-5-phosphate | cytosol | 5.4.2.7 | - | -
rxn00784: 2-Deoxy-D-ribose-5-phosphate acetaldehyde-lyase | deoxyribose-5-phosphate <=> Acetaldehyde + Glyceraldehyde3-phosphate | cytosol | 4.1.2.4 | - | -
rxn01200: Sedoheptulose-7-phosphate:D-glyceraldehyde-3-phosphate | Glyceraldehyde3-phosphate + Sedoheptulose7-phosphate => ribose-5-phosphate + D-Xylulose5-phosphate | cytosol | 2.2.1.1 | - | -